Methane metabolism in an organism or community that the file does not name
Subsystem of Lachnospiraceae_species_MODEL (pavan-kumar-s/community_modelling), a genome-scale metabolic model of an organism or community that the file does not name. It holds 4 reactions and 4 genes.
The model file names no subsystems; reactions are grouped by the subsystem or pathway that their identifiers have in BiGG, VMH, KEGG or MetaCyc, so a group may be only a fragment of its pathway.

1. S-(hydroxymethyl)glutathione synthase (rxn04791_c0), EC 4.4.1.22
   GSH + Formaldehyde <=> S-(Hydroxymethyl)glutathione  (cytosol)
   Rhea 22489, 22491; KEGG R06982; MetaNetX MNXR99239

2. ATP:D-fructose-6-phosphate 1-phosphotransferase (rxn00545_c0), EC 2.7.1.11
   ATP + D-fructose-6-phosphate => ADP + H+ + D-fructose-1,6-bisphosphate  (cytosol)
   Genes: Lachnospiraceae_species.CDS.1502
   Rhea 16112; KEGG R00756; MetaNetX MNXR138694

3. D-Fructose-1,6-bisphosphate 1-phosphohydrolase (rxn00549_c0), EC 3.1.3.11
   H2O + D-fructose-1,6-bisphosphate => Phosphate + D-fructose-6-phosphate  (cytosol)
   Genes: Lachnospiraceae_species.CDS.861
   Rhea 11065, 11067; KEGG R00762; MetaNetX MNXR138346

4. D-fructose-1,6-bisphosphate D-glyceraldehyde-3-phosphate-lyase (glycerone-phosphate-forming) (rxn00786_c0), EC 4.1.2.13
   D-fructose-1,6-bisphosphate <=> Glycerone-phosphate + Glyceraldehyde3-phosphate  (cytosol)
   Genes: Lachnospiraceae_species.CDS.103 and Lachnospiraceae_species.CDS.87
   Rhea 14732; KEGG R01068; MetaNetX MNXR99459

Genes: Lachnospiraceae_species.CDS.1502, Lachnospiraceae_species.CDS.861, Lachnospiraceae_species.CDS.103, Lachnospiraceae_species.CDS.87